# Cardiolipin Biosynthesis CL(10:0/12:0/a-17:0/23:0) (SMP0176732, PW178424)

Organism: Homo sapiens
Category: Metabolite Pathway / Metabolic

## Description
Cardiolipin (CL) is an important component of the inner mitochondrial membrane where it constitutes about 20% of the total lipid composition. It is essential for the optimal function of numerous enzymes that are involved in mitochondrial energy metabolism (Wikipedia). Cardiolipin biosynthesis occurs mainly in the mitochondria, but there also exists an alternative synthesis route for CDP-diacylglycerol that takes place in the endoplasmic reticulum. This second route may supplement this pathway. All membrane-localized enzymes are coloured dark green in the image. First, dihydroxyacetone phosphate (or glycerone phosphate) from glycolysis is used by the cytosolic enzyme glycerol-3-phosphate dehydrogenase [NAD(+)] to synthesize sn-glycerol 3-phosphate. Second, the mitochondrial outer membrane enzyme glycerol-3-phosphate acyltransferase esterifies an acyl-group to the sn-1 position of sn-glycerol 3-phosphate to form 1-acyl-sn-glycerol 3-phosphate (lysophosphatidic acid or LPA). Third, the enzyme 1-acyl-sn-glycerol-3-phosphate acyltransferase converts LPA into phosphatidic acid (PA or 1,2-diacyl-sn-glycerol 3-phosphate) by esterifying an acyl-group to the sn-2 position of the glycerol backbone. PA is then transferred to the inner mitochondrial membrane to continue cardiolipin synthesis. Fourth, magnesium-dependent phosphatidate cytidylyltransferase catalyzes the conversion of PA into CDP-diacylglycerol. Fifth, CDP-diacylglycerol--glycerol-3-phosphate 3-phosphatidyltransferase synthesizes phosphatidylglycerophosphate (PGP). Sixth, phosphatidylglycerophosphatase and protein-tyrosine phosphatase dephosphorylates PGP to form phosphatidylglycerol (PG). Last, cardiolipin synthase catalyzes the synthesis of cardiolipin by transferring a phosphatidyl group from a second CDP-diacylglycerol to PG. It requires a divalent metal cation cofactor.

## References
PMID 16678169, PMID 21173190, PMID 22409430, PMID 16460752, PMID 24549054, PMID 7772607, PMID 14702039, PMID 17974005